Phenylalanine metabolism - Vreelandella neptunia MSP3
KEGG pathway half00360
Organism: Vreelandella neptunia MSP3 (Prokaryotes > Bacteria > other Gammaproteobacteria > Vreelandella)
Derived from the reference map by orthology, which does not show that the pathway is active here.
Only part of this genome's gene assignments is listed here.
Class: Metabolism > Amino acid metabolism

Reactions:
Phenylpyruvate <=> L-Phenylalanine. L-Phenylalanine + 2-Oxoglutarate <=> Phenylpyruvate + L-Glutamate (R00694, EC 2.6.1.1). Catalysed by aspartate aminotransferase: QEN58_13065; aspartate aminotransferase: QEN58_10640.
L-Phenylalanine => 2-Phenylacetamide. L-Phenylalanine + Oxygen <=> 2-Phenylacetamide + CO2 (R00698, EC 1.11.1.21). Catalysed by catalase-peroxidase: katG (QEN58_17785).
